Lactobacillus crispatus DSM 20584 = JCM 1185 (Tjmoutinho/Lactobacillus): Vitamin B6 metabolism
Organism: Lactobacillus crispatus DSM 20584 = JCM 1185 = ATCC 33820
6 reactions and 6 genes.
The model file names no subsystems; reactions are grouped by the subsystem or pathway that their identifiers have in BiGG, VMH, KEGG or MetaCyc, so a group may be only a fragment of its pathway.

reaction | equation | compartment | EC | gene rule | PMID
rxn01331_c: D-erythrose 4-phosphate:NAD+ oxidoreductase | H2O + NAD + D-Erythrose4-phosphate => NADH + 2 H+ + 4-Phosphoerythronate | cytosol | 1.2.1.72 | 1423736_._3_._peg_._556 | -
rxn00124_c: ATP:pyridoxal 5'-phosphotransferase | ATP + Pyridoxal <=> ADP + Pyridoxal phosphate + H+ | cytosol | 2.7.1.35 | 1423736_._3_._peg_._2688 or (1423736_._3_._peg_._3093 or 1423736_._3_._peg_._3094) | -
rxn03446_c: O-Phospho-4-hydroxy-L-threonine phospho-lyase (adding water) | H2O + 4-(Phosphonooxy)-threonine => Phosphate + 4-Hydroxy-L-threonine | cytosol | 4.2.3.1 | 1423736_._3_._peg_._3090 or 1423736_._3_._peg_._3091 | -
rxn01396_c: ATP:pyridoxine 5'-phosphotransferase | ATP + Pyridoxol <=> ADP + H+ + Pyridoxine phosphate | cytosol | 2.7.1.-, 2.7.1.35 | 1423736_._3_._peg_._2688 or (1423736_._3_._peg_._3093 or 1423736_._3_._peg_._3094) | -
rxn01807_c: ATP:pyridoxal 5'-phosphotransferase | ATP + PM <=> ADP + H+ + Pyridoxamine phosphate | cytosol | 2.7.1.35 | 1423736_._3_._peg_._2688 or (1423736_._3_._peg_._3093 or 1423736_._3_._peg_._3094) | -
rxn05144_c: Pyridoxal 5-phosphate synthase | L-Glutamine + Glyceraldehyde3-phosphate + D-Ribulose5-phosphate => 3 H2O + Phosphate + Pyridoxal phosphate + L-Glutamate + H+ | cytosol | - | - | -

Genes: 1423736_._3_._peg_._556, 1423736_._3_._peg_._2688, 1423736_._3_._peg_._3093, 1423736_._3_._peg_._3094, 1423736_._3_._peg_._3090, 1423736_._3_._peg_._3091